One subsystem of SRR9220011.asm1 (Gibbons-Lab/2021_microbiome_course_data), a genome-scale metabolic model of an organism or community that the file does not name: 208 reactions and 243 genes (part 1 of 2).
The model file names no subsystems; reactions are grouped by the subsystem or pathway that their identifiers have in BiGG, VMH, KEGG or MetaCyc, so a group may be only a fragment of its pathway.

1. S-Propane-1,2-diol facilitated transport
   (S)-Propane-1,2-diol [extracellular space] <=> (S)-Propane-1,2-diol [cytosol]
   Genes: k141_3_29
   MetaNetX MNXR94684

2. Lacaldehyde reductase (S-propane-1,2-diol forming), EC 1.1.1.77
   H+ + L-Lactaldehyde + NADH <=> (S)-Propane-1,2-diol + NAD+  (cytosol)
   Genes: k141_245_15 or k141_263_77
   Rhea 15933, 15934; KEGG R02258; MetaNetX MNXR95714

3. 1,3-propanediol dehydrogenase
   3-Hydroxypropanal + H+ + NADPH <=> 1,3-Propanediol + NADP+  (cytosol)
   Genes: k141_207_23

4. 2-dehydro-D-gluconate reductase (NADH)
   2-Dehydro-D-gluconate + H+ + NADH => D-Gluconate + NAD+  (cytosol)
   Genes: k141_161_22
   Rhea 27910, 27911; MetaNetX MNXR94783

5. 5-keto-D-gluconate 5-reductase
   D-Gluconate + NAD+ <=> 5-Dehydro-D-gluconate + H+ + NADH  (cytosol)
   Genes: k141_143_120 or k141_263_31

6. 5-dehydro-D-gluconate reductase, EC 1.1.1.69
   5-Dehydro-D-gluconate + H+ + NADPH => D-Gluconate + NADP+  (cytosol)
   Genes: k141_143_120
   Rhea 23936, 23937; KEGG R01740; MetaNetX MNXR95065

7. Gluconokinase, EC 2.7.1.12
   ATP + D-Gluconate => 6-Phospho-D-gluconate + ADP + H+  (cytosol)
   Genes: k141_143_122 or k141_173_97
   Rhea 19433, 19434; KEGG R01737; MetaNetX MNXR100390

8. Phosphogluconate phosphatase
   6-Phospho-D-gluconate + H2O => D-Gluconate + Phosphate  (cytosol)
   Genes: k141_143_34 or k141_25_32

9. L-idonate 5-dehydrogenase, EC 1.1.1.264, 1.1.1.366
   5-Dehydro-D-gluconate + H+ + NADH <=> L-Idonate + NAD+  (cytosol)
   Rhea 21172, 21173; KEGG R05683; MetaNetX MNXR100801

10. 2-dehydro-D-gluconate reductase (NADPH), EC 1.1.1.215
   2-Dehydro-D-gluconate + H+ + NADPH => D-Gluconate + NADP+  (cytosol)
   Genes: k141_161_22
   Rhea 16653, 16654; KEGG R01739; MetaNetX MNXR94784

11. 2hh24dd hydratase
   2-Hydroxyhepta-2-4-dienedioate + H2O => 2,4-Dihydroxyhept-2-enedioate  (cytosol)
   Genes: k141_245_9
   MetaNetX MNXR137939

12. 2,4-dihydroxyhept-2-ene-1,7-dioic acid aldolase, EC 4.1.2.52
   2,4-Dihydroxyhept-2-enedioate => Pyruvate + Succinic semialdehyde  (cytosol)
   Genes: k141_106_60
   KEGG R01647; MetaNetX MNXR138233

13. 2-dehydro-3-deoxy-6-phosphogalactonate aldolase, EC 4.1.2.21, 4.1.2.55
   2-Dehydro-3-deoxy-D-galactonate 6-phosphate <=> Glyceraldehyde 3-phosphate + Pyruvate  (cytosol)
   Genes: k141_267_16
   Rhea 24464, 24465; KEGG R01064; MetaNetX MNXR97220

14. Glyceraldehyde-3-phosphate phosphatase
   Glyceraldehyde 3-phosphate + H2O => D-Glyceraldehyde + Phosphate  (cytosol)
   Genes: k141_58_35

15. Alcohol dehydrogenase (glycerol), EC 1.1.1.21, 1.1.1.72
   D-Glyceraldehyde + H+ + NADH <=> Glycerol + NAD+  (cytosol)
   Genes: k141_132_14 or k141_207_23 or k141_227_22 or k141_230_10 or k141_241_11 or k141_241_13 or k141_245_15 or k141_271_24
   Rhea 30027, 30028; KEGG R01036; MetaNetX MNXR95709

16. Glycerol dehydrogenase, EC 1.1.1.6
   Glycerol + NAD+ => Dihydroxyacetone + H+ + NADH  (cytosol)
   Genes: k141_173_168 or k141_193_28 or k141_3_51
   Rhea 13769, 13770; KEGG R01034; MetaNetX MNXR100326

17. Dihydroxyacetone phosphotransferase, EC 2.7.1.121
   Dihydroxyacetone + Phosphoenolpyruvate => Dihydroxyacetone phosphate + Pyruvate  (cytosol)
   Genes: (k141_189_16 and k141_189_17) or (k141_189_16 and k141_189_17 and k141_292_14) or (k141_189_16 and k141_189_17 and k141_189_18 and k141_292_13 and k141_292_14)
   Rhea 18381, 18382; KEGG R01012; MetaNetX MNXR97364

18. Alkaline phosphatase, EC 3.1.3.1, 3.1.3.2
   Dihydroxyacetone phosphate + H2O => Dihydroxyacetone + Phosphate  (cytosol)
   Genes: k141_143_34 or k141_245_35
   Rhea 51728, 51729; KEGG R01010; MetaNetX MNXR95764

19. L-fuculose 1-phosphate aldolase, EC 4.1.2.17
   L-Fuculose 1-phosphate <=> Dihydroxyacetone phosphate + L-Lactaldehyde  (cytosol)
   Genes: k141_143_80 or k141_263_76 or k141_43_6
   Rhea 12933, 12934; KEGG R02262; MetaNetX MNXR99470

20. Glycerol-3-phosphate dehydrogenase (NADP), EC 1.1.1.94
   Glycerol 3-phosphate + NADP+ <=> Dihydroxyacetone phosphate + H+ + NADPH  (cytosol)
   Genes: k141_289_55
   Rhea 11096, 11097; KEGG R00844; MetaNetX MNXR99877

21. Rhamnulose-1-phosphate aldolase, EC 4.1.2.19
   L-Rhamnulose 1-phosphate <=> Dihydroxyacetone phosphate + L-Lactaldehyde  (cytosol)
   Genes: k141_3_3 or k141_3_5
   Rhea 19689, 19690; KEGG R02263; MetaNetX MNXR104043

22. Tagatose-bisphosphate aldolase, EC 4.1.2.40
   D-Tagatose 1,6-biphosphate <=> Dihydroxyacetone phosphate + Glyceraldehyde 3-phosphate  (cytosol)
   Genes: k141_85_41 or (k141_227_13 and k141_260_2) or (k141_227_13 and k141_85_34) or (k141_260_2 and k141_260_3) or (k141_85_34 and k141_85_41)
   Rhea 22948, 22949; KEGG R01069; MetaNetX MNXR104798

23. Lactaldehyde dehydrogenase, EC 1.2.1.22
   H2O + L-Lactaldehyde + NAD+ => 2 H+ + L-Lactate + NADH  (cytosol)
   Genes: k141_117_12 or k141_1_9 or k141_241_13 or k141_274_51
   Rhea 14277, 14278; KEGG R01446; MetaNetX MNXR101018

24. Lacaldehyde reductase (S-propane-1,2-diol forming)
   H+ + L-Lactaldehyde + NADPH => (S)-Propane-1,2-diol + NADP+  (cytosol)
   Genes: k141_61_5

25. Methylisocitrate lyase, EC 4.1.3.30
   Methylisocitrate <=> Pyruvate + Succinate  (cytosol)
   Genes: k141_78_13
   Rhea 16809, 16810; KEGG R00409; MetaNetX MNXR101415

26. 3-oxoacid CoA-transferase (Succinyl-CoA: 3-methylbutanoate)
   3-Methylbutanoic acid + Succinyl-CoA <=> Isovaleryl-CoA + Succinate  (cytosol)
   Genes: k141_73_4
   MetaNetX MNXR102149

27. 3-Methylbutanoyl-CoA:(acceptor) 2,3-oxidoreductase, EC 1.3.8.4, 1.3.8.7, 1.3.99.10
   FAD + Isovaleryl-CoA <=> 3-Methylbut-2-enoyl-CoA + FADH2  (cytosol)
   Genes: k141_23_72
   Rhea 12276, 12277; KEGG R04095; MetaNetX MNXR95318

28. Propanoyl-CoA: succinate CoA-transferase, EC 2.8.3.1
   Propanoyl-CoA + Succinate => Propionate (n-C3:0) + Succinyl-CoA  (cytosol)
   Genes: k141_73_4
   MetaNetX MNXR103103

29. Acetate-CoA ligase (ADP-forming), EC 6.2.1.13
   ATP + CoA + Propionate (n-C3:0) => ADP + Phosphate + Propanoyl-CoA  (cytosol)
   Genes: k141_43_135
   MetaNetX MNXR95221

30. 2-methylcitrate synthase, EC 2.3.3.5
   H2O + Oxaloacetate + Propanoyl-CoA => 2-Methylcitrate + CoA + H+  (cytosol)
   Genes: k141_9_167
   Rhea 23780, 23781; KEGG R00931; MetaNetX MNXR101417

31. 2-methylcitrate dehydratase, EC 4.2.1.79
   2-Methylcitrate => Cis-2-Methylaconitate + H2O  (cytosol)
   Rhea 17725, 17726; KEGG R04424; MetaNetX MNXR101413

32. 2-methylisocitrate dehydratase, EC 4.2.1.99
   Cis-2-Methylaconitate + H2O <=> Methylisocitrate  (cytosol)
   Genes: k141_251_19 or k141_274_22 or k141_9_110
   Rhea 17941, 17942; KEGG R04425; MetaNetX MNXR101580

33. Propanoyl-CoA:NADP+ 2-oxidoreductase, EC 1.3.1.-, 1.3.1.84
   NADP+ + Propanoyl-CoA <=> H+ + NADPH + Propenoyl-CoA  (cytosol)
   Genes: k141_227_22
   Rhea 26454, 26455; KEGG R00919; MetaNetX MNXR102415

34. Phosphate acetyltransferase, EC 2.3.1.222, 2.3.1.8
   Phosphate + Propanoyl-CoA => CoA + Propanoyl phosphate  (cytosol)
   Genes: k141_106_110 or k141_117_4 or k141_218_4
   Rhea 28046, 28047; KEGG R00921; MetaNetX MNXR102416

35. Propionate kinase, EC 2.7.2.15
   ADP + Propanoyl phosphate <=> ATP + Propionate (n-C3:0)  (cytosol)
   Genes: k141_106_109 or k141_117_9 or k141_235_69 or k141_85_20
   MetaNetX MNXR95897

36. Methylmalonyl-CoA mutase
   Succinyl-CoA => (S)-Methylmalonyl-CoA  (cytosol)
   Genes: k141_73_7
   MetaNetX MNXR101660

37. Methylmalonyl-CoA decarboxylase, EC 4.1.1.41, 4.1.1.9
   H+ + (S)-Methylmalonyl-CoA => CO2 + Propanoyl-CoA  (cytosol)
   Genes: k141_73_5
   Rhea 21396, 21397; KEGG R00923; MetaNetX MNXR101656

38. Methylmalonyl-CoA epimerase, EC 5.1.99.1
   (R)-Methylmalonyl-CoA <=> (S)-Methylmalonyl-CoA  (cytosol)
   Rhea 20553, 20554; KEGG R02765; MetaNetX MNXR101657

39. Methylmalonyl-CoA mutase, EC 5.4.99.2
   Succinyl-CoA => (R)-Methylmalonyl-CoA  (cytosol)
   Genes: k141_73_7
   Rhea 22888, 22889; KEGG R00833; MetaNetX MNXR101661

40. Glycerol kinase, EC 2.7.1.30
   ATP + Glycerol => ADP + Glycerol 3-phosphate + H+  (cytosol)
   Genes: k141_143_122 or k141_263_73 or k141_3_28
   Rhea 21644, 21645; KEGG R00847; MetaNetX MNXR100348

41. Glycerol-3-phosphatase, EC 3.1.3.2, 3.1.3.21
   Glycerol 3-phosphate + H2O => Glycerol + Phosphate  (cytosol)
   Genes: k141_106_106 or k141_252_29 or k141_9_57
   KEGG R00841; MetaNetX MNXR99894

42. 3-hydroxycinnamate hydroxylase, EC 1.14.13.127
   3-hydroxycinnamic acid + H+ + NADH + O2 => 2,3-dihydroxicinnamic acid + H2O + NAD+  (cytosol)
   Genes: k141_245_6
   Rhea 27846, 27847; KEGG R06787; MetaNetX MNXR94893

43. 2,3-dihydroxycinnamate 1,2-dioxygenase, EC 1.13.11.16
   2,3-dihydroxicinnamic acid + O2 => H+ + 2-hydroxy-6-ketononatrienedioate  (cytosol)
   Genes: k141_245_7
   KEGG R06788; MetaNetX MNXR97379

44. 2-hydroxy-6-ketononotrienedioate hydrolase, EC 3.7.1.14
   H2O + 2-hydroxy-6-ketononatrienedioate => Fumarate + H+ + 2-Oxopent-4-enoate  (cytosol)
   Genes: k141_245_8
   MetaNetX MNXR138519

45. 2-oxopent-4-enoate hydratase, EC 4.2.1.80
   H2O + 2-Oxopent-4-enoate => 4-Hydroxy-2-oxopentanoate  (cytosol)
   Genes: k141_245_9
   Rhea 22580, 22581; MetaNetX MNXR126136

46. 4-hydroxy-2-oxopentanoate aldolase, EC 4.1.2.n4, 4.1.3.39
   4-Hydroxy-2-oxopentanoate => Acetaldehyde + Pyruvate  (cytosol)
   Genes: k141_245_11
   KEGG R00750; MetaNetX MNXR100679

47. Aldehyde dehydrogenase (acetaldehyde, NAD), EC 1.2.1.3, 1.2.1.5
   Acetaldehyde + H2O + NAD+ => Acetate + 2 H+ + NADH  (cytosol)
   Genes: k141_117_12 or k141_143_4 or k141_241_13 or k141_274_51 or k141_292_43 or k141_58_54
   Rhea 25294, 25295; KEGG R00710; MetaNetX MNXR95749

48. Aldehyde dehydrogenase (acetaldehyde, NADP), EC 1.2.1.-, 1.2.1.4, 1.2.1.5
   Acetaldehyde + H2O + NADP+ => Acetate + 2 H+ + NADPH  (cytosol)
   Genes: k141_117_12 or k141_207_17 or k141_207_23 or k141_241_13 or k141_254_15 or k141_274_51 or k141_61_5
   Rhea 25298, 25299; KEGG R00711; MetaNetX MNXR95750

49. 3-(3-hydroxy-phenyl)propionate hydroxylase, EC 1.14.13.127
   3-(3-hydroxy-phenyl)propionate + H+ + NADH + O2 => 3-(2,3-Dihydroxyphenyl)propanoate + H2O + NAD+  (cytosol)
   Genes: k141_245_6
   Rhea 24785, 24786; KEGG R06786; MetaNetX MNXR94903

50. 2,3-dihydroxypheylpropionate 1,2-dioxygenase, EC 1.13.11.16
   3-(2,3-Dihydroxyphenyl)propanoate + O2 => H+ + 2-Hydroxy-6-oxonona-2,4-diene-1,9-dioate  (cytosol)
   Genes: k141_245_7
   Rhea 23840, 23841; KEGG R04376; MetaNetX MNXR100695

51. 2-hydroxy-6-ketonona-2,4-dienedioic acid hydrolase, EC 3.7.1.14
   H2O + 2-Hydroxy-6-oxonona-2,4-diene-1,9-dioate => H+ + 2-Oxopent-4-enoate + Succinate  (cytosol)
   Genes: k141_245_8
   MetaNetX MNXR138518

52. Alpha-amylase
   1,4-alpha-D-glucan => Maltohexaose  (cytosol)
   Genes: k141_235_95
   MetaNetX MNXR95153

53. Amylomaltase (maltohexaose), EC 2.4.1.25
   Maltose + Maltohexaose => D-Glucose + Maltoheptaose  (cytosol)
   Genes: k141_173_74
   MetaNetX MNXR95803

54. Xylose isomerase, EC 5.3.1.5
   D-Glucose <=> D-Fructose  (cytosol)
   Genes: k141_161_36
   Rhea 28546, 28547; KEGG R00307; MetaNetX MNXR105254

55. Hexokinase (D-fructose:ATP), EC 2.7.1.1, 2.7.1.4
   ATP + D-Fructose => ADP + D-Fructose 6-phosphate + H+  (cytosol)
   Genes: k141_227_17 or k141_245_46 or k141_294_6 or k141_58_80
   KEGG R00867; MetaNetX MNXR100614

56. Allulose 6-phosphate epimerase, EC 5.1.3.-
   Allulose 6-phosphate <=> D-Fructose 6-phosphate  (cytosol)
   Genes: k141_43_116
   KEGG R09031; MetaNetX MNXR95774

57. D-fructose 6-phosphate phosphatase
   D-Fructose 6-phosphate + H2O => D-Fructose + Phosphate  (cytosol)
   Genes: k141_106_106 or k141_143_34 or k141_267_12 or k141_81_58 or k141_9_57
   MetaNetX MNXR99077

58. Mannitol-1-phosphate 5-dehydrogenase, EC 1.1.1.17
   D-Mannitol 1-phosphate + NAD+ <=> D-Fructose 6-phosphate + H+ + NADH  (cytosol)
   Genes: k141_241_4
   Rhea 19661, 19662; KEGG R02703; MetaNetX MNXR101311

59. Mannose-6-phosphate isomerase, EC 5.3.1.8
   D-Mannose 6-phosphate <=> D-Fructose 6-phosphate  (cytosol)
   Genes: k141_185_44 or k141_258_2
   KEGG R01819; MetaNetX MNXR101382

60. Sorbitol-6-phosphate dehydrogenase, EC 1.1.1.140
   NAD+ + D-Sorbitol 6-phosphate <=> D-Fructose 6-phosphate + H+ + NADH  (cytosol)
   Genes: k141_143_44
   Rhea 19837, 19838; KEGG R05607; MetaNetX MNXR104285

61. Maltodextrin glucosidase (maltoheptaose), EC 3.2.1.20
   H2O + Maltoheptaose => D-Glucose + Maltohexaose  (cytosol)
   Genes: k141_223_12 or k141_248_13 or k141_9_61
   MetaNetX MNXR101623

62. Maltodextrin glucosidase (maltohexaose), EC 3.2.1.20
   H2O + Maltohexaose => D-Glucose + Maltopentaose  (cytosol)
   Genes: k141_223_12 or k141_248_13 or k141_9_61
   MetaNetX MNXR101622

63. Amylomaltase (maltopentaose), EC 2.4.1.25
   Maltose + Maltopentaose => D-Glucose + Maltohexaose  (cytosol)
   Genes: k141_173_74
   MetaNetX MNXR95802

64. Maltodextrin phosphorylase (maltohexaose), EC 2.4.1.1
   Maltohexaose + Phosphate <=> D-Glucose 1-phosphate + Maltopentaose  (cytosol)
   Genes: k141_173_75
   Rhea 29683, 29684; MetaNetX MNXR101633

65. Maltodextrin phosphorylase (maltopentaose), EC 2.4.1.1
   Maltopentaose + Phosphate <=> D-Glucose 1-phosphate + Maltotetraose  (cytosol)
   Genes: k141_173_75
   Rhea 29647, 29648; MetaNetX MNXR101632

66. Maltodextrin phosphorylase (maltoheptaose), EC 2.4.1.1
   Maltoheptaose + Phosphate <=> D-Glucose 1-phosphate + Maltohexaose  (cytosol)
   Genes: k141_173_75
   MetaNetX MNXR101634

67. Phosphoglucomutase, EC 5.4.2.2, 5.4.2.5, 5.4.2.8
   D-Glucose 1-phosphate <=> D-Glucose 6-phosphate  (cytosol)
   Genes: k141_143_34 or k141_173_169 or k141_185_45 or k141_252_42 or k141_274_63 or k141_289_51 or k141_57_47
   KEGG R08639; MetaNetX MNXR102548

68. Alpha,alpha-trehalose-phosphate synthase (UDP-forming), EC 2.4.1.15
   D-Glucose 6-phosphate + UDPglucose => H+ + Alpha,alpha'-Trehalose 6-phosphate + UDP  (cytosol)
   Genes: k141_235_68
   Rhea 18889, 18890; KEGG R00836, R06043; MetaNetX MNXR143415

69. Trehalose-6-phosphate hydrolase, EC 3.2.1.122, 3.2.1.93
   H2O + Alpha,alpha'-Trehalose 6-phosphate => D-Glucose 6-phosphate + D-Glucose  (cytosol)
   Genes: k141_223_12
   Rhea 23008, 23009; KEGG R00837, R06113; MetaNetX MNXR104925

70. Trehalose-phosphatase, EC 3.1.3.12
   H2O + Alpha,alpha'-Trehalose 6-phosphate => Phosphate + Trehalose  (cytosol)
   Genes: k141_235_68 or k141_235_69 or k141_274_62 or k141_85_20
   Rhea 23420, 23421; KEGG R02778, R06228; MetaNetX MNXR104926

71. Maltose trehalose isomerase, EC 5.4.99.16
   Trehalose <=> Maltose  (cytosol)
   Genes: k141_223_12 or k141_241_34
   Rhea 15145, 15146; KEGG R01557, R06218; MetaNetX MNXR101757

72. Amylomaltase (maltotriose), EC 2.4.1.25
   Maltose + Maltotriose => D-Glucose + Maltotetraose  (cytosol)
   Genes: k141_173_74
   MetaNetX MNXR95800

73. Amylomaltase (maltotetraose), EC 2.4.1.25
   Maltose + Maltotetraose => D-Glucose + Maltopentaose  (cytosol)
   Genes: k141_173_74
   MetaNetX MNXR95801

74. Maltodextrin glucosidase (maltopentaose), EC 3.2.1.20, 3.2.1.74
   H2O + Maltopentaose => D-Glucose + Maltotetraose  (cytosol)
   Genes: k141_223_12 or k141_248_13 or k141_9_61
   MetaNetX MNXR101621

75. Maltodextrin glucosidase (maltotetraose)
   H2O + Maltotetraose => D-Glucose + Maltotriose  (cytosol)
   Genes: k141_223_12 or k141_248_13 or k141_9_61
   MetaNetX MNXR101620

76. Maltodextrin glucosidase (maltotriose), EC 3.2.1.20
   H2O + Maltotriose => D-Glucose + Maltose  (cytosol)
   Genes: k141_223_12 or k141_248_13 or k141_9_61
   MetaNetX MNXR101619

77. Alpha,alpha-trehalase, EC 3.2.1.28
   H2O + Trehalose => 2 D-Glucose  (cytosol)
   Genes: k141_124_3 or k141_189_19
   Rhea 20868, 20869; KEGG R00010, R06103; MetaNetX MNXR95163

78. TREP
   Phosphate + Trehalose => D-Glucose 1-phosphate + D-Glucose  (cytosol)
   Genes: k141_274_62

79. UDPglucose--hexose-1-phosphate uridylyltransferase, EC 2.7.7.12
   Alpha-D-Galactose 1-phosphate + UDPglucose <=> D-Glucose 1-phosphate + UDPgalactose  (cytosol)
   Genes: k141_9_124
   Rhea 13989, 13990; KEGG R00955; MetaNetX MNXR143436

80. UDPglucose 4-epimerase, EC 5.1.3.2
   UDPglucose <=> UDPgalactose  (cytosol)
   Genes: k141_185_52 or k141_289_45 or k141_9_123
   Rhea 22168, 22169; KEGG R00291; MetaNetX MNXR143428

81. Alpha-amylase (periplasm)
   1,4-alpha-D-glucan => Maltohexaose  (periplasm)
   Genes: k141_241_34
   MetaNetX MNXR95153

82. Arbutin 6-phosphate glucohydrolase, EC 3.2.1.86
   Arbutin 6-phosphate + H2O => D-Glucose 6-phosphate + Hydroquinone  (cytosol)
   Genes: k141_143_55 or k141_147_24 or k141_58_42 or k141_73_24 or (k141_58_42 and k141_73_24)
   MetaNetX MNXR95165

83. N-acetylmuramate 6-phosphate hydrolase, EC 4.2.1.126
   N-acetylmuramate 6-phosphate + H2O => N-Acetyl-D-glucosamine 6-phosphate + D-Lactate  (cytosol)
   Genes: k141_292_25
   Rhea 26410, 26411; KEGG R08555; MetaNetX MNXR95273

84. N-acetylglucosamine-6-phosphate deacetylase, EC 3.5.1.25
   N-Acetyl-D-glucosamine 6-phosphate + H2O => Acetate + D-Glucosamine 6-phosphate  (cytosol)
   Genes: k141_252_31 or k141_85_39
   Rhea 22936, 22937; KEGG R02059; MetaNetX MNXR95528

85. Glucosamine-6-phosphate deaminase, EC 3.5.99.6
   D-Glucosamine 6-phosphate + H2O => D-Fructose 6-phosphate + Ammonium  (cytosol)
   Genes: k141_252_32 or k141_57_76
   KEGG R00765; MetaNetX MNXR99905

86. N-acetylmannosamine 6-phosphate epimerase, EC 5.1.3.9
   N-Acetyl-D-mannosamine 6-phosphate <=> N-Acetyl-D-glucosamine 6-phosphate  (cytosol)
   Genes: k141_57_5
   Rhea 25257, 25258; KEGG R02087; MetaNetX MNXR95804

87. N-Acetylneuraminate lyase, EC 4.1.3.3
   N-Acetylneuraminate => N-Acetyl-D-mannosamine + Pyruvate  (cytosol)
   Genes: k141_57_3
   Rhea 23296, 23297; KEGG R01811; MetaNetX MNXR95296

88. N-acetyl-D-mannosamine kinase, EC 2.7.1.60
   N-Acetyl-D-mannosamine + ATP => N-Acetyl-D-mannosamine 6-phosphate + ADP + H+  (cytosol)
   Genes: k141_57_6
   Rhea 25253, 25254; KEGG R02705; MetaNetX MNXR95805

89. Adenosine hydrolase, EC 3.2.2.1, 3.2.2.7, 3.2.2.8
   Adenosine + H2O => Adenine + D-Ribose  (cytosol)
   Genes: k141_216_30 or k141_23_81 or k141_252_15
   Rhea 18669, 18670; KEGG R01245; MetaNetX MNXR95459

90. Ribokinase, EC 2.7.1.15
   ATP + D-Ribose => ADP + H+ + Alpha-D-Ribose 5-phosphate  (cytosol)
   Genes: k141_277_26 or k141_69_6
   MetaNetX MNXR103431

91. Phosphopentomutase, EC 5.4.2.2, 5.4.2.7
   Alpha-D-Ribose 1-phosphate <=> Alpha-D-Ribose 5-phosphate  (cytosol)
   Genes: k141_135_29 or k141_173_37 or k141_185_45 or k141_57_47
   MetaNetX MNXR103115

92. Ribose 5-phosphate phosphatase
   H2O + Alpha-D-Ribose 5-phosphate => Phosphate + D-Ribose  (cytosol)
   Genes: k141_106_106 or k141_143_34 or k141_252_29 or k141_267_12 or k141_9_57
   MetaNetX MNXR103410

93. Alcohol dehydrogenase (butanol), EC 1.1.1.-
   Butanol + NAD+ <=> Butanal + H+ + NADH  (cytosol)
   Genes: k141_132_14 or k141_241_11
   Rhea 33199, 33200; KEGG R03544; MetaNetX MNXR95728

94. Aldehyde dehydrogenase (butanal, NAD)
   Butanal + H2O + NAD+ => Butyrate (n-C4:0) + 2 H+ + NADH  (cytosol)
   Genes: k141_274_51
   MetaNetX MNXR95755

95. Acetyl-CoA:butyrate-CoA transferase, EC 2.8.3.8
   Acetyl-CoA + Butyrate (n-C4:0) => Acetate + Butanoyl-CoA  (cytosol)
   Genes: k141_106_31 and k141_106_32
   MetaNetX MNXR96217

96. Aldehyde dehydrogenase (phenylacetaldehyde, NAD), EC 1.2.1.39, 1.2.1.5
   H2O + NAD+ + Phenylacetaldehyde <=> 2 H+ + NADH + Phenylacetic acid  (cytosol)
   Genes: k141_117_12 or k141_1_33 or k141_241_13 or k141_274_51
   Rhea 21392, 21393; KEGG R02536; MetaNetX MNXR95743

97. Aldehyde dehydrogenase (propanal, NADP)
   H2O + NADP+ + Propanal => 2 H+ + NADPH + Propionate (n-C3:0)  (cytosol)
   Genes: k141_207_23 or k141_241_13 or k141_61_5
   MetaNetX MNXR95754

98. Allose kinase, EC 2.7.1.55
   D-Allose + ATP => ADP + D-Allose 6-phosphate + H+  (cytosol)
   Genes: k141_43_117
   KEGG R03576; MetaNetX MNXR95765

99. Allose 6-phosphate isomerase, EC 5.3.1.6
   D-Allose 6-phosphate <=> Allulose 6-phosphate  (cytosol)
   Genes: k141_43_110
   Rhea 28430, 28431; KEGG R09030; MetaNetX MNXR95766

100. Allantoate amidohydrolase, EC 3.5.3.9
   Allantoate + 2 H2O + 2 H+ => CO2 + 2 Ammonium + (-)-Ureidoglycolate  (cytosol)
   Genes: k141_63_17 or k141_63_18
   Rhea 32279, 32280; MetaNetX MNXR95768

101. Altronate hydrolase, EC 4.2.1.7
   D-Altronate => 2-Dehydro-3-deoxy-D-gluconate + H2O  (cytosol)
   Genes: k141_229_7
   Rhea 15957, 15958; KEGG R01540; MetaNetX MNXR138045

102. 2-dehydro-3-deoxygluconokinase, EC 2.7.1.178, 2.7.1.45
   2-Dehydro-3-deoxy-D-gluconate + ATP => 2-Dehydro-3-deoxy-D-gluconate 6-phosphate + ADP + H+  (cytosol)
   Genes: k141_239_3 or k141_294_6 or k141_69_6
   Rhea 14797, 14798; KEGG R01541; MetaNetX MNXR138209

103. L-fucose isomerase, EC 5.3.1.3
   D Arabinose <=> D-Ribulose  (cytosol)
   Genes: k141_263_74
   Rhea 13849, 13850; KEGG R01577; MetaNetX MNXR95909

104. L-arabinose isomerase, EC 5.3.1.4, 5.3.1.5
   L-Arabinose <=> L-Ribulose  (cytosol)
   Genes: k141_23_49
   MetaNetX MNXR95922

105. L-ribulokinase (L-ribulose), EC 2.7.1.16
   ATP + L-Ribulose => ADP + H+ + L-Ribulose 5-phosphate  (cytosol)
   Genes: k141_23_48 or k141_263_73
   Rhea 22072, 22073; KEGG R02439; MetaNetX MNXR103433

Subsystem: Alternate Carbon Metabolism